L-proline biosynthesis II (from arginine) in Pseudomonas putida KT2440
Subsystem of RA11 (SystemsBioinformatics/pub-data), a genome-scale metabolic model of Pseudomonas putida KT2440. It holds 4 reactions and 6 genes.

1. ornithine aminotransferase;ornithine delta-aminotransferase;ornithine-delta-aminotransferase;ornithine delta-transaminase, EC 2.6.1.13
   2-oxoglutarate + L-ornithine ⇌ L-glutamate + L-glutamate-5-semialdehyde  (system)
   Genes: PP_0372 or PP_4481

2. arginine deiminase, EC 3.5.3.6
   L-arginine + H2O ⇌ ammonium + L-citrulline  (system)
   Genes: PP_1001

3. ornithine carbamoyltransferase;ornithine carbamoyltransferase, catabolic;L-ornithine carbamoyltransferase, EC 2.1.3.3
   carbamoyl phosphate + L-ornithine ⇌ L-citrulline + H+ + phosphate  (system)
   Genes: PP_1000 or PP_1079

4. pyrroline-5-carboxylate reductase;PCA reductase, EC 1.5.1.2
   (S)-1-pyrroline-5-carboxylate + NADH-P-OR-NOP + 2 H+ → NAD(P)+ + L-proline  (system)
   Genes: PP_5095